One subsystem of Lactobacillus delbrueckii subsp. bulgaricus strain Vib44 (Tjmoutinho/Lactobacillus), a genome-scale metabolic model of Lactobacillus delbrueckii subsp. bulgaricus: 12 reactions and 10 genes.
The model file names no subsystems; reactions are grouped by the subsystem or pathway that their identifiers have in BiGG, VMH, KEGG or MetaCyc, so a group may be only a fragment of its pathway.

1. CDP-3,6-dideoxy-D-glucose 2-epimerase, EC 5.1.3.10
   CDPparatose <=> CDPtyvelose  (cytosol)
   Genes: 1585_._11_._peg_._514

2. N-Acetyl-D-glucosamine-6-phosphate amidohydrolase, EC 3.5.1.25
   H2O + N-Acetyl-D-glucosamine 6-phosphate <=> Acetate + D-Glucosamine phosphate  (cytosol)
   Genes: 1585_._11_._peg_._148

3. D-glucosamine-6-phosphate aminohydrolase (ketol isomerizing), EC 3.5.99.6
   H2O + D-Glucosamine phosphate => NH3 + D-fructose-6-phosphate  (cytosol)
   Genes: 1585_._11_._peg_._1803

4. D-Glucosamine 1-phosphate 1,6-phosphomutase, EC 5.4.2.10
   D-Glucosamine1-phosphate <=> D-Glucosamine phosphate  (cytosol)
   Genes: 1585_._11_._peg_._615

5. UDP-N-acetylmuramate:NADP+ oxidoreductase, EC 1.1.1.158, 1.3.1.98
   NADP + UDP-MurNAc <=> NADPH + H+ + UDP-N-acetylglucosamine enolpyruvate  (cytosol)
   Genes: 1585_._11_._peg_._608

6. Phosphoenolpyruvate:UDP-N-acetyl-D-glucosamine 1-carboxyvinyl-transferase, EC 2.5.1.7
   UDP-N-acetylglucosamine + Phosphoenolpyruvate <=> Phosphate + UDP-N-acetylglucosamine enolpyruvate  (cytosol)
   Genes: 1585_._11_._peg_._308

7. Acetyl-CoA:D-glucosamine-1-phosphate N-acetyltransferase, EC 2.3.1.157
   Acetyl-CoA + D-Glucosamine1-phosphate => CoA + H+ + N-Acetyl-D-glucosamine1-phosphate  (cytosol)
   Genes: 1585_._11_._peg_._301 and 1585_._11_._peg_._301

8. UTP:N-acetyl-alpha-D-glucosamine-1-phosphate uridylyltransferase, EC 2.7.7.23
   UTP + N-Acetyl-D-glucosamine1-phosphate <=> PPi + UDP-N-acetylglucosamine  (cytosol)
   Genes: 1585_._11_._peg_._301 and 1585_._11_._peg_._301

9. UDP-N-acetyl-D-glucosamine 2-epimerase, EC 3.2.1.183, 5.1.3.14
   H2O + UDP-N-acetylglucosamine => UDP + N-Acetyl-D-mannosamine  (cytosol)
   Genes: 1585_._11_._peg_._514

10. UDP-N-acetyl-D-glucosamine 4-epimerase, EC 5.1.3.2, 5.1.3.7
   UDP-N-acetylglucosamine <=> UDP-N-acetyl-D-galactosamine  (cytosol)
   Genes: 1585_._11_._peg_._2019

11. UDP-N-acetyl-D-glucosamine 2-epimerase, EC 5.1.3.14
   UDP-N-acetylglucosamine <=> UDP-N-acetyl-D-mannosamine  (cytosol)
   Genes: 1585_._11_._peg_._514

12. ATP:D-galacturonate 1-phosphotransferase, EC 2.7.1.44
   ATP + D-Galacturonate <=> ADP + H+ + D-Galacturonate 1-phosphate  (cytosol)
   Genes: 1585_._11_._peg_._476 or 1585_._11_._peg_._477

Subsystem: Amino sugar and nucleotide sugar metabolism